Vitamin B6 metabolism in Methanococcus voltae (strain ATCC BAA-1334 / A3)
Subsystem of Path2Models BMID000000141173, a genome-scale metabolic model of Methanococcus voltae (strain ATCC BAA-1334 / A3). It holds 2 reactions and 3 genes.
The model assigns no subsystems; reactions are grouped by the KEGG pathway of their KEGG reaction, so a group may be only a fragment of its pathway. Arrows are two-way because the pipeline did not curate directions.

1. Pyridoxal 5-phosphate synthase, EC 4.3.3.6
   H(+) + pyridoxal 5'-phosphate + 3 H2O + L-glutamate + phosphate <-> D-ribulose 5-phosphate(2-) + L-glutamine zwitterion + D-glyceraldehyde 3-phosphate  (intracellular)
   Genes: Mvol_1307 or Mvol_1452

2. O-Phospho-4-hydroxy-L-threonine phospho-lyase (adding water), EC 4.2.3.1
   H2O + 4-(phosphonooxy)-L-threonine <-> 4-hydroxy-L-threonine + phosphate  (intracellular)
   Genes: Mvol_1229

Genes: Mvol_1307, Mvol_1452, Mvol_1229